Fatty acid activation in Bacteroides xylanisolvens SD CC 1b
Subsystem of Bacteroides xylanisolvens SD CC 1b (cgj-tang/MAMBO_MCMC_run), a genome-scale metabolic model of Bacteroides xylanisolvens SD CC 1b. It holds 4 reactions and 5 genes.
The model file names no subsystems; reactions are grouped by the subsystem or pathway that their identifiers have in BiGG, VMH, KEGG or MetaCyc, so a group may be only a fragment of its pathway.

1. fatty-acid--CoA ligase (hexadecanoate), EC 6.2.1.3
   ATP + CoA + Hexadecanoate (n-C16:0) ⇌ AMP + Palmitoyl-CoA (n-C16:0CoA) + Diphosphate  (cytosol)
   Genes: 0000000.0.peg.2755 or 0000000.0.peg.3380 or (0000000.0.peg.3738 and 0000000.0.peg.3817 and 0000000.0.peg.4424)

2. fatty-acid--CoA ligase (hexadecenoate), EC 3.1.2.14
   ATP + CoA + Hexadecenoate (n-C16:1) ⇌ AMP + Hexadecenoyl-CoA (n-C16:1CoA) + Diphosphate  (cytosol)
   Genes: 0000000.0.peg.2755 or 0000000.0.peg.3380 or (0000000.0.peg.3738 and 0000000.0.peg.3817 and 0000000.0.peg.4424)

3. fatty-acid--CoA ligase (octadecanoate), EC 6.2.1.3
   ATP + CoA + octadecanoate (n-C18:0) ⇌ AMP + Diphosphate + Stearoyl-CoA (n-C18:0CoA)  (cytosol)
   Genes: 0000000.0.peg.2755 or 0000000.0.peg.3380 or (0000000.0.peg.3738 and 0000000.0.peg.3817 and 0000000.0.peg.4424)

4. fatty-acid--CoA ligase (octadecenoate), EC 6.2.1.3
   ATP + CoA + octadecenoate (n-C18:1) ⇌ AMP + Octadecenoyl-CoA (n-C18:1CoA) + Diphosphate  (cytosol)
   Genes: 0000000.0.peg.2755 or 0000000.0.peg.3380 or (0000000.0.peg.3738 and 0000000.0.peg.3817 and 0000000.0.peg.4424)